iMF721 4 April 2014 (combogenomics/PhTAC125_metabolic_reconstruction): Phenylalanine metabolism
Organism: an organism or community that the file does not name
7 reactions and 10 genes.
The model file names no subsystems; reactions are grouped by the subsystem or pathway that their identifiers have in BiGG, VMH, KEGG or MetaCyc, so a group may be only a fragment of its pathway.

1. (S)-3-hydroxyacyl-CoA:NAD+ oxidoreductase (rxn04750), EC 1.1.1.35
   NAD + (3S)-3-Hydroxyadipyl-CoA <=> NADH + H+ + 3-Oxoadipyl-CoA  (cytosol)
   Genes: PSHAa0011 and PSHAa0967 and PSHAa0399 and PSHAa1458

2. L-Phenylalanine:2-oxoglutarate aminotransferase (rxn00493), EC 2.6.1.1, 2.6.1.9
   2-Oxoglutarate + L-Phenylalanine <=> L-Glutamate + Phenylpyruvate  (cytosol)
   Genes: PSHAb0492

3. Phenylpyruvate:oxygen oxidoreductase (hydroxylating,decarboxylating) (rxn00999), EC 1.13.11.27
   O2 + Phenylpyruvate => CO2 + 2-Hydroxyphenylacetate  (cytosol)
   Genes: PSHAa2168

4. L-Phenylalanine,tetrahydrobiopterin:oxygen oxidoreductase (rxn01315), EC 1.14.16.1
   O2 + L-Phenylalanine + Tetrahydrobiopterin => H2O + L-Tyrosine + Dihydrobiopterin  (cytosol)
   Genes: PSHAa2043

5. acetaldehyde:NAD+ oxidoreductase (CoA-acetylating) (rxn00171), EC 1.2.1.10
   NAD + CoA + Acetaldehyde <=> NADH + Acetyl-CoA + H+  (cytosol)
   Genes: PSHAa0574

6. 4-hydroxy-2-oxopentanoate pyruvate-lyase (rxn00540), EC 4.1.3.39
   Pyruvate + Acetaldehyde <=> 4-Hydroxy-2-oxovalerate  (cytosol)
   Genes: PSHAa2143

7. 2-oxopent-4-enoate hydratase (rxn01893), EC 4.2.1.80
   H2O + Oxopent-4-enoate => 4-Hydroxy-2-oxovalerate  (cytosol)
   Genes: PSHAa2141

Genes: PSHAa2168, PSHAa0011, PSHAa0967, PSHAa0399, PSHAa1458, PSHAb0492, PSHAa2043, PSHAa0574, PSHAa2143, PSHAa2141